Biosynthesis of unsaturated fatty acids - Streptomyces sp. BRB040
KEGG pathway stbr01040
Organism: Streptomyces sp. BRB040 (Prokaryotes > Bacteria > Actinomycetota > Streptomyces)
The steps and any description are KEGG's general ones. This genome's genes are matched to them by orthology.
Only part of this genome's gene assignments is listed here.
Class: Metabolism > Lipid metabolism

Reactions
- Palmitoyl-CoA => Hexadecanoic acid. Palmitoyl-CoA + H2O <=> CoA + Hexadecanoic acid (R01274, EC 3.1.2.20). Catalysed by acyl-CoA thioesterase II: ABDE16_23305, ABDE16_33420.
- Octadecanoyl-[acyl-carrier protein] => Oleoyl-[acyl-carrier protein]. Octadecanoyl-[acyl-carrier protein] + 2 Reduced ferredoxin + Oxygen + 2 H+ <=> Oleoyl-[acyl-carrier protein] + 2 Oxidized ferredoxin + 2 H2O (R03370, EC 1.14.19.2). Catalysed by acyl-[acyl-carrier protein] desaturase: ABDE16_05400.
